Reactions with no subsystem in an organism or community that the file does not name (part 1 of 3)
Subsystem of Mpul_harm (saranicolesousa/S4WC), a genome-scale metabolic model of an organism or community that the file does not name. It holds 479 reactions and 142 genes.

1. alcohol dehydrogenase (isobutanol) (1.1.1.1)
   2-methylpropanal + H+ + NADPH(4-) -> isobutanol + NADP(3-)  (cytosol)
   Genes: QBM89899.1 or QBM89762.1

2. (1.14.13.-) 1 1 1 1 1 0 1 0 1 1 0 1 0 1 1 0 1 0 1 1 0 1 0 1 1
   (2-hydroxyphenyl)acetate + H+ + NADPH(4-) + dioxygen -> H2O + homogentisate + NADP(3-)  (cytosol)

3. (1.14.13.-)
   2-hexaprenyl-6-methoxyphenol + dioxygen -> 2-Hexaprenyl-6-methoxy-1,4-benzoquinone + H2O  (mitochondrion)

4. Carbon-monoxide:oxygen oxidoreductase (1.2.2.4)
   carbon monoxide + H2O + dioxygen -> CO2 + hydrogen peroxide  (cytosol)

5. acyl-[acyl-carrier protein]:NADP+ oxidoreductase (1.3.1.10)
   (2E)-glutarate-methylester-[acp] + NADPH(4-) + H+ -> glutarate-methylester-[acp] + NADP(3-)  (cytosol)

6. beta-ketoacyl-[acyl-carrier-protein] synthase I (2.3.1.41), EC 2.3.1.85, 2.3.1.86, 2.3.1.179, 2.3.1.-
   glutarate-methylester-[acp] + malonyl-[acp] -> 3-ketopimelate-methylester-[acp] + holo-[acp] + CO2  (cytosol)
   Genes: QBM87649.1 or QBM86190.1

7. acyl-[acyl-carrier protein]:NADP+ oxidoreductase (1.3.1.10)
   (2E)-pimelate-methylester-[acp] + NADPH(4-) + H+ -> pimelate-methylester-[acp] + NADP(3-)  (cytosol)

8. enoyl-[acyl-carrier-protein] reductase (NADPH) (1.3.1.10|1.3.1.39|1.3.1.104)
   NADPH(4-) + (2E)-dodecenoyl-[acp] -> H+ + NADP(3-) + dodecanoyl-[acp]  (cytosol)
   Genes: QBM87197.1

9. enoyl-[acyl-carrier-protein] reductase (NADPH) (1.3.1.10|1.3.1.39|1.3.1.104)
   NADPH(4-) + (2E)-hexadecenoyl-[acp] -> H+ + NADP(3-) + palmitoyl-[acp]  (cytosol)
   Genes: QBM87197.1

10. beta-ketoacyl synthetase (2.3.1.41), EC 2.3.1.85, 2.3.1.86, 2.3.1.179, 2.3.1.-
   palmitoyl-[acp] + malonyl-[acp] -> 3-oxo-stearoyl-[acp] + holo-[acp] + CO2 + H+  (cytosol)
   Genes: QBM87649.1 or QBM86190.1

11. enoyl-[acyl-carrier-protein] reductase (NADPH) (1.3.1.10|1.3.1.39|1.3.1.104)
   NADPH(4-) + (2E)-octadecenoyl-[acp] -> H+ + NADP(3-) + stearoyl-[acp]  (cytosol)
   Genes: QBM87197.1

12. enoyl-[acyl-carrier-protein] reductase (NADPH) (1.3.1.10|1.3.1.39|1.3.1.104)
   NADPH(4-) + (2E)-tetradecenoyl-[acp] -> H+ + NADP(3-) + tetradecanoyl-[acp]  (cytosol)
   Genes: QBM87197.1

13. enoyl-[acyl-carrier-protein] reductase (NADPH) (1.3.1.10|1.3.1.39|1.3.1.104)
   NADPH(4-) + (2E)-hexenoyl-[acp] -> H+ + hexanoyl-[acp] + NADP(3-)  (cytosol)
   Genes: QBM87197.1

14. beta-ketoacyl synthetase (2.3.1.41), EC 2.3.1.85, 2.3.1.86, 2.3.1.179, 2.3.1.-
   hexanoyl-[acp] + malonyl-[acp] + H+ -> 3-oxo-octanoyl-[acp] + holo-[acp] + CO2  (cytosol)
   Genes: QBM87649.1 or QBM86190.1

15. enoyl-[acyl-carrier-protein] reductase (NADPH) (1.3.1.10|1.3.1.39|1.3.1.104)
   NADPH(4-) + (2E)-octenoyl-[acp] -> H+ + NADP(3-) + octanoyl-[acp]  (cytosol)
   Genes: QBM87197.1

16. beta-ketoacyl synthetase (2.3.1.41)_0_0_0_0_1_0_0_0_0_1_0_0_0_0_1_0_0_0_0_1_0_0_0_0_1, EC 2.3.1.85, 2.3.1.86, 2.3.1.179, 2.3.1.-
   octanoyl-[acp] + malonyl-[acp] + H+ -> 3-oxo-decanoyl-[acp] + holo-[acp] + CO2  (cytosol)
   Genes: QBM87649.1 or QBM86190.1

17. enoyl-[acyl-carrier-protein] reductase (NADPH) (1.3.1.10|1.3.1.39|1.3.1.104)
   (2E)-butenoyl-[acp] + NADPH(4-) -> butyryl-[acp] + H+ + NADP(3-)  (cytosol)
   Genes: QBM87197.1

18. acyl-CoA oxidase (1.3.3.6)
   (7Z,10Z,13Z)-hexadecatrienoyl-CoA + dioxygen -> (2E,7Z,10Z,13Z)-hexadecatetraenoyl-CoA + hydrogen peroxide + 2 H+  (peroxisome)
   Genes: QBM89918.1

19. acyl-CoA oxidase (1.3.3.6)
   (5Z,8Z,11Z)-tetradecatrienoyl-CoA + dioxygen -> (2E,5Z,8Z,11Z)-tetradecatetraenoyl-CoA + hydrogen peroxide + 2 H+  (peroxisome)
   Genes: QBM89918.1

20. acyl-CoA oxidase (1.3.3.6)
   (4Z,7Z)-decadienoyl-CoA + dioxygen -> (2E,4Z,7Z)-decatrienoyl-CoA + hydrogen peroxide + 2 H+  (peroxisome)
   Genes: QBM89918.1

21. 2.4-dienoyl-CoA reductase (NADPH) (1.3.1.34)
   (2E,4Z,7Z)-decatrienoyl-CoA + NADPH(4-) + H+ -> (3E,7Z)-decadienoyl-CoA + NADP(3-)  (peroxisome)
   Genes: QBM87462.1

22. Acetaldehyde:NADP+ oxidoreductase(1.2.1.4|1.2.1.5|1.2.1.-)
   acetaldehyde + H2O + NADP(3-) -> acetate + 2 H+ + NADPH(4-)  (peroxisome)
   Genes: QBM88029.1

23. Acetate:CoA ligase (AMP-forming) (6.2.1.1)
   acetate + ATP(4-) + coenzyme A(4-) -> acetyl-CoA(4-) + AMP(2-) + diphosphate(3-)  (peroxisome)
   Genes: QBM91038.1

24. Acetyl-CoA:carnitine O-acetyltransferase (2.3.1.7)
   acetyl-CoA(4-) + L-carnitine <-> O-acetyl-L-carnitine + coenzyme A(4-)  (peroxisome)
   Genes: QBM88828.1

25. long-chain-fatty-acid:CoA ligase (AMP-forming) (6.2.1.3)
   ATP(4-) + coenzyme A(4-) + (3Z)-octenoate -> AMP(2-) + (3Z)-octenoyl-CoA + diphosphate(3-)  (peroxisome)
   Genes: QBM86965.1

26. long-chain-fatty-acid:CoA ligase (AMP-forming) (6.2.1.3)
   ATP(4-) + coenzyme A(4-) + (9Z,12Z,15Z)-alpha-linolenate + 2 H+ -> AMP(2-) + (9Z,12Z,15Z)-alpha-linolenoyl-CoA + diphosphate(3-)  (peroxisome)
   Genes: QBM86965.1

27. acyl-CoA oxidase (1.3.3.6)
   dioxygen + (9Z,12Z,15Z)-alpha-linolenoyl-CoA -> (2E,9Z,12Z,15Z)-alpha-linolenoyl-CoA + hydrogen peroxide  (peroxisome)
   Genes: QBM89918.1

28. long-chain-fatty-acid:CoA ligase (AMP-forming) (6.2.1.3)
   ATP(4-) + coenzyme A(4-) + (9Z,12Z)-linoleate -> AMP(2-) + (9Z,12Z)-linoleoyl-CoA + diphosphate(3-)  (peroxisome)
   Genes: QBM86965.1

29. acyl-CoA oxidase (1.3.3.6)
   dioxygen + (9Z,12Z)-linoleoyl-CoA -> (2E,9Z,12Z)-linoleoyl-CoA + hydrogen peroxide + 2 H+  (peroxisome)
   Genes: QBM89918.1

30. long-chain-fatty-acid:CoA ligase (AMP-forming) (6.2.1.3)
   ATP(4-) + coenzyme A(4-) + (9Z)-oleate -> AMP(2-) + (9Z)-oleoyl-CoA + diphosphate(3-)  (peroxisome)
   Genes: QBM86965.1

31. acyl-CoA oxidase (1.3.3.6)
   dioxygen + (9Z)-oleoyl-CoA -> (2E,9Z)-octadecadienoyl-CoA + hydrogen peroxide + 2 H+  (peroxisome)
   Genes: QBM89918.1

32. long-chain-fatty-acid:CoA ligase (AMP-forming) (6.2.1.3)
   ATP(4-) + coenzyme A(4-) + decanoate -> AMP(2-) + decanoyl-CoA + diphosphate(3-)  (peroxisome)
   Genes: QBM86965.1

33. acyl-CoA oxidase (1.3.3.6)
   decanoyl-CoA + dioxygen -> (2E)-decenoyl-CoA + hydrogen peroxide  (peroxisome)
   Genes: QBM89918.1

34. long-chain-fatty-acid:CoA ligase (AMP-forming) (6.2.1.3)
   ATP(4-) + coenzyme A(4-) + dodecanoate -> AMP(2-) + dodecanoyl-CoA + diphosphate(3-)  (peroxisome)
   Genes: QBM86965.1

35. acyl-CoA oxidase (1.3.3.6)
   dodecanoyl-CoA + dioxygen -> (2E)-dodecenoyl-CoA + hydrogen peroxide + 2 H+  (peroxisome)
   Genes: QBM89918.1

36. long-chain-fatty-acid:CoA ligase (AMP-forming) (6.2.1.3)
   ATP(4-) + coenzyme A(4-) + tridecanoate -> AMP(2-) + diphosphate(3-) + tridecanoyl-CoA  (peroxisome)
   Genes: QBM86965.1

37. acyl-CoA hydrolase (3.1.2.2|3.1.2.20)
   tridecanoyl-CoA + H2O -> tridecanoate + coenzyme A(4-) + H+  (peroxisome)
   Genes: QBM88311.1 or QBM88310.1

38. long-chain-fatty-acid:CoA ligase (AMP-forming) (6.2.1.3)
   ATP(4-) + coenzyme A(4-) + tetradecanoate -> AMP(2-) + diphosphate(3-) + myristoyl-CoA(4-)  (peroxisome)
   Genes: QBM86965.1

39. acyl-CoA oxidase (1.3.3.6)
   dioxygen + myristoyl-CoA(4-) -> hydrogen peroxide + (2E)-tetradecenoyl-CoA  (peroxisome)
   Genes: QBM89918.1

40. long-chain-fatty-acid---CoA ligase (6.2.1.3)
   ATP(4-) + coenzyme A(4-) + palmitate -> AMP(2-) + palmitoyl-CoA(4-) + diphosphate(3-)  (peroxisome)
   Genes: QBM86965.1

41. acyl-CoA oxidase (1.3.3.6)
   dioxygen + palmitoyl-CoA(4-) -> hydrogen peroxide + (2E)-hexadecenoyl-CoA  (peroxisome)
   Genes: QBM89918.1

42. long-chain-fatty-acid---CoA ligase (6.2.1.3)
   ATP(4-) + coenzyme A(4-) + (9Z)-hexadecenoate -> AMP(2-) + (9Z)-palmitoleoyl-CoA + diphosphate(3-)  (peroxisome)
   Genes: QBM86965.1

43. acyl-CoA oxidase (1.3.3.6)
   (9Z)-palmitoleoyl-CoA + dioxygen -> (2E,9Z)-hexadecadienoyl-CoA + hydrogen peroxide + 2 H+  (peroxisome)
   Genes: QBM89918.1

44. long-chain-fatty-acid---CoA ligase (6.2.1.3)
   ATP(4-) + coenzyme A(4-) + stearate -> AMP(2-) + diphosphate(3-) + stearoyl-CoA(4-)  (peroxisome)
   Genes: QBM86965.1

45. acyl-CoA oxidase (1.3.3.6)
   dioxygen + stearoyl-CoA(4-) -> hydrogen peroxide + (2E)-octadecenoyl-CoA  (peroxisome)
   Genes: QBM89918.1

46. stearoyl-CoA hydrolase (3.1.2.2|3.1.2.20)
   H2O + stearoyl-CoA(4-) -> coenzyme A(4-) + H+ + stearate  (peroxisome)
   Genes: QBM88311.1 or QBM88310.1

47. long-chain-fatty-acid---CoA ligase (6.2.1.3)
   ATP(4-) + behenate + coenzyme A(4-) -> AMP(2-) + behenoyl-CoA(4-) + diphosphate(3-)  (peroxisome)
   Genes: QBM86965.1

48. acyl-CoA oxidase (1.3.3.6)
   behenoyl-CoA(4-) + dioxygen -> (2E)-docosenoyl-CoA + hydrogen peroxide  (peroxisome)
   Genes: QBM89918.1

49. long-chain-fatty-acid---CoA ligase (6.2.1.3)
   ATP(4-) + coenzyme A(4-) + cerotate -> AMP(2-) + hexacosanoyl-CoA + diphosphate(3-)  (peroxisome)
   Genes: QBM86965.1

50. acyl-CoA oxidase (1.3.3.6)
   hexacosanoyl-CoA + dioxygen -> hydrogen peroxide + (2E)-hexacosenoyl-CoA  (peroxisome)
   Genes: QBM89918.1

51. long-chain-fatty-acid---CoA ligase (6.2.1.3)
   ATP(4-) + coenzyme A(4-) + octanoate -> AMP(2-) + octanoyl-CoA(4-) + diphosphate(3-)  (peroxisome)
   Genes: QBM86965.1

52. acyl-CoA oxidase (1.3.3.6)
   octanoyl-CoA(4-) + dioxygen -> (2E)-octenoyl-CoA + hydrogen peroxide  (peroxisome)
   Genes: QBM89918.1

53. long-chain-fatty-acid:CoA ligase (AMP-forming) (6.2.1.3)
   (9Z)-myristoleate + ATP(4-) + coenzyme A(4-) -> AMP(2-) + (9Z)-tetradecenoyl-CoA + diphosphate(3-)  (peroxisome)
   Genes: QBM86965.1

54. acyl-CoA oxidase (1.3.3.6)
   (9Z)-tetradecenoyl-CoA + dioxygen -> (2E,9Z)-tetradecadienoyl-CoA + hydrogen peroxide + 2 H+  (peroxisome)
   Genes: QBM89918.1

55. long-chain-fatty-acid:CoA ligase (AMP-forming) (6.2.1.3)
   (10E)-heptadecenoate + ATP(4-) + coenzyme A(4-) -> (10E)-heptadecenoyl-CoA + AMP(2-) + diphosphate(3-)  (peroxisome)
   Genes: QBM86965.1

56. acyl-CoA oxidase (1.3.3.6)
   (10E)-heptadecenoyl-CoA + dioxygen -> (2E,10E)-heptadecadienoyl-CoA + hydrogen peroxide  (peroxisome)
   Genes: QBM89918.1

57. long-chain-fatty-acid:CoA ligase (AMP-forming) (6.2.1.3)
   (10Z)-heptadecenoate + ATP(4-) + coenzyme A(4-) -> (10Z)-heptadecenoyl-CoA + AMP(2-) + diphosphate(3-)  (peroxisome)
   Genes: QBM86965.1

58. acyl-CoA oxidase (1.3.3.6)
   (10Z)-heptadecenoyl-CoA + dioxygen -> (2E,10Z)-heptadecadienoyl-CoA + hydrogen peroxide  (peroxisome)
   Genes: QBM89918.1

59. long-chain-fatty-acid---CoA ligase (6.2.1.3)
   heptadecanoate + ATP(4-) + coenzyme A(4-) -> AMP(2-) + heptadecanoyl-CoA + diphosphate(3-)  (peroxisome)
   Genes: QBM86965.1

60. acyl-CoA oxidase (1.3.3.6)
   heptadecanoyl-CoA + dioxygen -> (2E)-heptadecenoyl-CoA + hydrogen peroxide  (peroxisome)
   Genes: QBM89918.1

61. long-chain-fatty-acid---CoA ligase (6.2.1.3)
   arachidate + ATP(4-) + coenzyme A(4-) -> AMP(2-) + icosanoyl-CoA(4-) + diphosphate(3-)  (peroxisome)
   Genes: QBM86965.1

62. acyl-CoA oxidase (1.3.3.6)
   icosanoyl-CoA(4-) + dioxygen -> (2E)-icosenoyl-CoA + hydrogen peroxide  (peroxisome)
   Genes: QBM89918.1

63. long-chain-fatty-acid---CoA ligase (6.2.1.3)
   lignocerate + ATP(4-) + coenzyme A(4-) -> AMP(2-) + diphosphate(3-) + tetracosanoyl-CoA  (peroxisome)
   Genes: QBM86965.1

64. acyl-CoA oxidase (1.3.3.6)
   dioxygen + tetracosanoyl-CoA -> hydrogen peroxide + (2E)-tetracosenoyl-CoA  (peroxisome)
   Genes: QBM89918.1

65. long-chain-fatty-acid---CoA ligase (6.2.1.3)
   heptanoate + ATP(4-) + coenzyme A(4-) -> AMP(2-) + heptanoyl-CoA + diphosphate(3-)  (peroxisome)
   Genes: QBM86965.1

66. acyl-CoA oxidase (1.3.3.6)
   heptanoyl-CoA + dioxygen -> (2E)-heptenoyl-CoA + hydrogen peroxide + 2 H+  (peroxisome)
   Genes: QBM89918.1

67. long-chain-fatty-acid---CoA ligase (6.2.1.3)
   nonanoate + ATP(4-) + coenzyme A(4-) -> AMP(2-) + nonanoyl-CoA + diphosphate(3-)  (peroxisome)
   Genes: QBM86965.1

68. acyl-CoA oxidase (1.3.3.6)
   nonanoyl-CoA + dioxygen -> (2E)-nonenoyl-CoA + hydrogen peroxide  (peroxisome)
   Genes: QBM89918.1

69. (2.3.1.7)
   L-carnitine + propionyl-CoA(4-) <-> O-propanoylcarnitine + coenzyme A(4-)  (peroxisome)
   Genes: QBM88828.1

70. acyl-CoA oxidase (1.3.3.6)
   dioxygen + tridecanoyl-CoA -> (2E)-tridecenoyl-CoA + hydrogen peroxide + 2 H+  (peroxisome)
   Genes: QBM89918.1

71. 2.4-dienoyl-CoA reductase (NADPH) (1.3.1.34)
   (2E,4Z,8Z)-tetradecatrienoyl-CoA + NADPH(4-) + H+ -> (3E,8Z)-tetradecadienoyl-CoA + NADP(3-)  (peroxisome)
   Genes: QBM87462.1

72. 2.4-dienoyl-CoA reductase (NADPH) (1.3.1.34)
   (2E,4Z)-decadienoyl-CoA + NADPH(4-) + H+ -> (3E)-decenoyl-CoA + NADP(3-)  (peroxisome)
   Genes: QBM87462.1

73. 2.4-dienoyl-CoA reductase (NADPH) (1.3.1.34)
   (2E,4Z)-dodecadienoyl-CoA + NADPH(4-) + 3 H+ -> (3E)-dodecenoyl-CoA + NADP(3-)  (peroxisome)
   Genes: QBM87462.1

74. 2.4-dienoyl-CoA reductase (NADPH) (1.3.1.34)
   (2E,4Z)-octadienoyl-CoA + NADPH(4-) + H+ -> (3E)-octenoyl-CoA + NADP(3-)  (peroxisome)
   Genes: QBM87462.1

75. 2.4-dienoyl-CoA reductase (NADPH) (1.3.1.34)
   (2E,4Z,8Z,11Z)-tetradecatetraenoyl-CoA + NADPH(4-) + H+ -> (3E,8Z,11Z)-tetradecatrienoyl-CoA + NADP(3-)  (peroxisome)
   Genes: QBM87462.1

76. 2.4-dienoyl-CoA reductase (NADPH) (1.3.1.34)
   (2E,4Z)-tetradecadienoyl-CoA + NADPH(4-) + H+ -> (3E)-tetradecenoyl-CoA + NADP(3-)  (peroxisome)
   Genes: QBM87462.1

77. 4-Hydroxyphenylacetaldehyde:NADP+ oxidoreductase (1.2.1.5)
   (4-hydroxyphenyl)acetate + 2 H+ + NADPH(4-) -> (4-hydroxyphenyl)acetaldehyde + H2O + NADP(3-)  (peroxisome)
   Genes: QBM88029.1

78. 4-Hydroxyphenylacetaldehyde:NAD+ oxidoreductase (1.2.1.5|1.2.1.29|1.2.1.53)
   (4-hydroxyphenyl)acetaldehyde + H2O + NAD(1-) -> (4-hydroxyphenyl)acetate + 2 H+ + NADH(2-)  (peroxisome)
   Genes: QBM88029.1

79. alcohol dehydrogenase (1.1.1.-)
   4-hydroxybenzaldehyde + NADH(2-) + H+ -> 4-hydroxybenzyl alcohol + NAD(1-)  (peroxisome)

80. (1.2.3.-)
   4-hydroxybenzyl alcohol + dioxygen -> 4-hydroxybenzaldehyde + hydrogen peroxide  (peroxisome)

81. Acetaldehyde:NAD+ oxidoreductase (1.2.1.3|1.2.1.5)
   acetaldehyde + H2O + NAD(1-) -> acetate + 2 H+ + NADH(2-)  (peroxisome)
   Genes: QBM88029.1

82. Phenylacetaldehyde:NAD+ oxidoreductase (1.2.1.5|1.2.1.39)
   H2O + NAD(1-) + phenylacetaldehyde -> 2 H+ + NADH(2-) + phenylacetate  (peroxisome)
   Genes: QBM88029.1

83. Aldehyde:NADP+ oxidoreductase (1.2.1.5)
   2 H+ + NADPH(4-) + phenylacetate -> H2O + NADP(3-) + phenylacetaldehyde  (peroxisome)
   Genes: QBM88029.1

84. glutathione:NADP+ oxidoreductase (1.8.1.7)
   oxidized glutathione + H+ + NADPH(4-) -> 2 reduced glutathione + NADP(3-)  (peroxisome)
   Genes: QBM88174.1

85. glutathione:hydrogen-peroxide oxidoreductase (1.11.1.9)
   2 reduced glutathione + hydrogen peroxide -> oxidized glutathione + 2 H2O  (peroxisome)
   Genes: QBM87822.1 or QBM87820.1

86. 2.4-dienoyl-CoA reductase (NADPH) (1.3.1.34)
   (2E,4Z)-undecadienoyl-CoA + NADPH(4-) + H+ -> (3E)-undecenoyl-CoA + NADP(3-)  (peroxisome)
   Genes: QBM87462.1

87. acyl-CoA oxidase (1.3.3.6)
   (5Z)-octenoyl-CoA + dioxygen -> (2E,5Z)-octadienoyl-CoA + hydrogen peroxide  (peroxisome)
   Genes: QBM89918.1

88. acyl-CoA oxidase (1.3.3.6)
   (7Z,10Z)-hexadecadienoyl-CoA + dioxygen -> (2E,7Z,10Z)-hexadecatrienoyl-CoA + hydrogen peroxide + 2 H+  (peroxisome)
   Genes: QBM89918.1

89. acyl-CoA oxidase (1.3.3.6)
   (5Z,8Z)-tetradecadienoyl-CoA + dioxygen -> (2E,5Z,8Z)-tetradecatrienoyl-CoA + hydrogen peroxide + 2 H+  (peroxisome)
   Genes: QBM89918.1

90. acyl-CoA oxidase (1.3.3.6)
   (6Z)-dodecenoyl-CoA + dioxygen + 2 H+ -> (2E,6Z)-dodecadienoyl-CoA + hydrogen peroxide  (peroxisome)
   Genes: QBM89918.1

91. acyl-CoA oxidase (1.3.3.6)
   (6Z,9Z)-dodecadienoyl-CoA + dioxygen + 2 H+ -> (2E,6Z,9Z)-dodecatrienoyl-CoA + hydrogen peroxide  (peroxisome)
   Genes: QBM89918.1

92. acyl-CoA oxidase (1.3.3.6)
   (4Z)-decenoyl-CoA + dioxygen -> (2E,4Z)-decadienoyl-CoA + hydrogen peroxide  (peroxisome)
   Genes: QBM89918.1

93. acyl-CoA oxidase (1.3.3.6)
   (5Z)-dodecenoyl-CoA + dioxygen -> (2E,5Z)-dodecadienoyl-CoA + hydrogen peroxide + 2 H+  (peroxisome)
   Genes: QBM89918.1

94. acyl-CoA oxidase (1.3.3.6)
   (7Z)-tetradecenoyl-CoA + 2 H+ + dioxygen -> (2E,7Z)-tetradecadienoyl-CoA + hydrogen peroxide  (peroxisome)
   Genes: QBM89918.1

95. acyl-CoA oxidase (1.3.3.6)
   hexanoyl-CoA(4-) + dioxygen -> (2E)-hexenoyl-CoA + hydrogen peroxide  (peroxisome)
   Genes: QBM89918.1

96. acyl-CoA oxidase (1.3.3.6)
   butyryl-CoA(4-) + dioxygen -> (2E)-crotonoyl-CoA + hydrogen peroxide  (peroxisome)
   Genes: QBM89918.1

97. acyl-CoA oxidase (1.3.3.6)
   (7Z)-hexadecenoyl-CoA + dioxygen -> (2E,7Z)-hexadecadienoyl-CoA + hydrogen peroxide + 2 H+  (peroxisome)
   Genes: QBM89918.1

98. acyl-CoA oxidase (1.3.3.6)
   (5Z)-tetradecenoyl-CoA + dioxygen -> (2E,5Z)-tetradecadienoyl-CoA + hydrogen peroxide + 2 H+  (peroxisome)
   Genes: QBM89918.1

99. acyl-[acyl-carrier-protein]:malonyl-[acyl-carrier-protein] C-acyltransferase (decarboxylating) (2.3.1.41), EC 2.3.1.85, 2.3.1.86, 2.3.1.179, 2.3.1.-
   malonyl-CoA(5-) + stearoyl-CoA(4-) + H+ -> 3-oxo-icosanoyl-CoA(4-) + CO2 + coenzyme A(4-)  (endoplasmic reticulum)
   Genes: QBM87649.1 or QBM86190.1

100. beta-ketoacyl-[acyl-carrier-protein] synthase I (2.3.1.41), EC 2.3.1.85, 2.3.1.86, 2.3.1.179, 2.3.1.-
   malonate-methylester-[acp] + malonyl-[acp] -> holo-[acp] + 3-ketoglutarate-methylester-[acp]  (cytosol)
   Genes: QBM87649.1 or QBM86190.1

101. mannosyl transferase (2.4.1.-)
   dolichyl D-mannosyl phosphate + H+ -> dolichyl phosphate + (1->4)-beta-D-mannan  (cytosol)

102. artificial
   6.1736 (1->4)-beta-D-mannan -> mannan 1 g  (cytosol)

103. BIOMASS reaction
   0.253 (1->3)-beta-D-glucan 1 g [cytosol] + 0.048 ash 1 g [cytosol] + 60 ATP(4-) [cytosol] + 0.01 chitin 1 g [cytosol] + 0.005 DNA 1 g [cytosol] + 0.1 glycogen 1 g [cytosol] + 60 H2O [cytosol] + 0.07 mannan 1 g [cytosol] + 0.04 phospholipid 1 g [cytosol] + 0.4 protein [cytosol] + 0.058 RNA 1 g [cytosol] + 0.015 Trehalose 1 g [cytosol] + 0.001 sterol [endoplasmic reticulum] + 0.0001 ferricytochrome c [cytosol] + 0.0001 ferrocytochrome c [cytosol] + 0.0001 thiamine(+) triphosphate(4-) [cytosol] + 0.0001 riboflavin(1-) [cytosol] + 0.0001 biotinate [cytosol] + 0.0001 ubiquinone-6 [mitochondrion] + 0.0001 coenzyme A(4-) [cytosol] + 0.0001 (6S)-5,6,7,8-tetrahydrofolate [cytosol] -> 60 ADP(3-) [cytosol] + biomass 1 gDCW [cytosol] + 60 H+ [cytosol] + 60 phosphate [cytosol]

104. (2.4.1.11)
   H2O + UDP-D-glucose(2-) -> Glycogen C6H10O5 + H+ + UDP(3-)  (cytosol)
   Genes: QBM89187.1

105. (2.4.1.1)
   Glycogen C6H10O5 + phosphate -> alpha-D-glucose 1-phosphate(2-)  (cytosol)
   Genes: QBM87766.1

106. (3.2.1.3)
   Glycogen C6H10O5 + H2O -> alpha-D-glucose  (cytosol)
   Genes: QBM86077.1

107. dATP:D-glucose 6-phosphotransferase (2.7.1.1)
   dATP(4-) + alpha-D-glucose -> dADP(3-) + alpha-D-glucose 6-phosphate(2-) + H+  (cytosol)
   Genes: QBM90772.1

108. glycosidase (3.2.1.-)
   salicin + H2O <-> salicyl alcohol + alpha-D-glucose  (cytosol)

109. artificial
   5.5507 Glycogen C6H10O5 -> glycogen 1 g  (cytosol)

110. (2.7.1.40)
   H+ + phosphonatoenolpyruvate + UDP(3-) -> pyruvate + UTP(4-)  (cytosol)
   Genes: QBM89922.1

111. (R)-2-hydroxyglutarate:pyruvate oxidoreductase [(R)-lactate-forming] (1.1.99.40)
   2-oxoglutarate + (R)-lactate <-> (R)-2-hydroxyglutarate + pyruvate  (cytosol)
   Genes: QBM86948.1

112. (R)-2-hydroxyglutarate:NAD+ 2-oxidireductase (1.1.1.399)
   (R)-2-hydroxyglutarate + NAD(1-) <-> 2-oxoglutarate + H+ + NADH(2-)  (cytosol)
   Genes: QBM88772.1

113. (1.1.99.40)
   2-oxoglutarate + (S)-malate <-> (R)-2-hydroxyglutarate + oxaloacetate(2-)  (cytosol)
   Genes: QBM86948.1

114. dihydrofolate:NAD+ oxidoreductase (1.5.1.3)
   dihydrofolate(2-) + NAD(1-) <-> folate(2-) + H+ + NADH(2-)  (cytosol)
   Genes: QBM85505.1 or QBM91109.1

115. dihydrofolate:NADP+ oxidoreductase (1.5.1.3)
   folate(2-) + H+ + NADPH(4-) -> dihydrofolate(2-) + NADP(3-)  (cytosol)
   Genes: QBM85505.1 or QBM91109.1

116. 5.6.7.8-tetrahydrofolate:NADP+ oxidoreductase (1.5.1.3)
   folate(2-) + 2 H+ + 2 NADPH(4-) -> 2 NADP(3-) + (6S)-5,6,7,8-tetrahydrofolate  (cytosol)
   Genes: QBM85505.1 or QBM91109.1

117. alcohol dehydrogenase (1.1.1.1)
   3-methylthiopropanal + H+ + NADH(2-) -> methionol + NAD(1-)  (cytosol)
   Genes: QBM89899.1 or QBM89762.1

118. L-histidinol:NAD+ oxidoreductase (1.1.1.23)
   H2O + L-histidinol(1+) + 2 NAD(1-) -> 3 H+ + L-histidine zwitterion + 2 NADH(2-)  (cytosol)
   Genes: QBM86305.1 or QBM85731.1 or QBM88207.1

119. L-iditol:NAD+ 2-oxidoreductase (1.1.1.14)
   L-iditol + NAD(1-) <-> H+ + NADH(2-) + L-sorbopyranose  (cytosol)
   Genes: QBM89762.1 or QBM89899.1

120. (1.2.1.-)
   veratric acid + NADH(2-) + H+ -> veratraldehyde + NAD(1-) + H2O  (cytosol)

121. alcohol dehydrogenase (1.1.1.-)
   veratraldehyde + NADPH(4-) + H+ -> veratryl alcohol + NADP(3-)  (cytosol)

122. 2'-phosphotransferase (2.7.1.160)
   phosphate + NAD(1-) -> ADP-D-ribose 1',2'-cyclic phosphate(3-) + nicotinamide + H2O  (cytosol)
   Genes: QBM89825.1

123. 4-Aminobutyraldehyde:NAD+ oxidoreductase(1.2.1.3|1.2.1.19|1.2.1.-)
   4-ammoniobutanal + H2O + NAD(1-) -> 4-aminobutanoate + 3 H+ + NADH(2-)  (cytosol)
   Genes: QBM86051.1

124. alcohol dehydrogenase (1.1.1.-)_0_0_1_0_0_0_0_1_0_0_0_0_1_0_0_0_0_1_0_0_0_0_1_0_0
   4-(1-hydroxyethyl)phenol + NAD(1-) -> 4'-hydroxyacetophenone + H+ + NADH(2-)  (cytosol)

125. D-glucitol:NADP+ oxidoreductase (1.1.1.289)
   H+ + NADPH(4-) + L-sorbopyranose -> NADP(3-) + D-sorbitol  (cytosol)
   Genes: QBM86305.1 or QBM85731.1 or QBM88207.1

126. ATP:D-fructose-6-phosphate 1-phosphotransferase (2.7.1.11)
   beta-D-fructofuranose 6-phosphate(2-) + UTP(4-) -> beta-D-fructofuranose 1,6-bisphosphate(4-) + H+ + UDP(3-)  (cytosol)
   Genes: QBM90342.1

127. (2.7.1.11)
   sedoheptulose 7-phosphate(2-) + UTP(4-) -> H+ + sedoheptulose 1,7-bisphosphate(4-) + UDP(3-)  (cytosol)
   Genes: QBM90342.1

128. Uridine triphosphate:AMP phosphotransferase  (2.7.4.10)
   AMP(2-) + UTP(4-) -> ADP(3-) + UDP(3-)  (cytosol)
   Genes: QBM86655.1

129. (2.7.4.3)
   UMP(2-) + UTP(4-) -> 2 UDP(3-)  (cytosol)
   Genes: QBM90712.1

130. artificial
   0.716 ATP(4-) + 0.697 CTP(4-) + 0.718 GTP(4-) + H2O + 3.064 H+ + 0.934 UTP(4-) -> 3.064 diphosphate(3-) + RNA 1 g  (cytosol)

131. Glycogen synthase (2.4.1.11)
   H2O + UDP-D-glucose(2-) -> (1,4-alpha-D-glucosyl)n + H+ + UDP(3-)  (cytosol)
   Genes: QBM89187.1

132. (2.4.1.18)
   (1,4-alpha-D-glucosyl)n -> Glycogen C6H10O5  (cytosol)
   Genes: QBM88055.1

133. (2.4.2.-|4.1.3.-)
   L-glutamine zwitterion + 5-[(5-phospho-1-deoxy-D-ribulos-1-ylimino)methylamino]-1-(5-phospho-beta-D-ribosyl)imidazole-4-carboxamide(4-) -> 5-amino-1-(5-phospho-D-ribosyl)imidazole-4-carboxamide(2-) + D-erythro-1-(imidazol-4-yl)glycerol 3-phosphate(2-) + L-glutamate + H+  (cytosol)

134. N2-Acetyl-L-ornithine:L-glutamate N-acetyltransferase (2.3.1.35)
   N(2)-acetyl-L-ornithine zwitterion + L-glutamate -> N-acetyl-L-glutamate(2-) + L-ornithinium(1+)  (cytosol)
   Genes: QBM86190.1

135. ATP:N-acetyl-L-glutamate 5-phosphotransferase (2.7.2.8)
   N-acetyl-L-glutamate(2-) + ATP(4-) -> N-acetyl-L-glutamyl 5-phosphate + ADP(3-)  (cytosol)
   Genes: QBM89819.1

136. N-acetyl-L-glutamate-5-semialdehyde:NADP+ 5-oxidoreductase (phosphrylating) (1.2.1.38)
   N-acetyl-L-glutamyl 5-phosphate + 2 H+ + NADPH(4-) -> N-acetyl-L-glutamate 5-semialdehyde + NADP(3-) + phosphate  (cytosol)
   Genes: QBM88029.1

137. N2-Acetyl-L-ornithine:2-oxoglutarate aminotransferase (2.6.1.11)
   N-acetyl-L-glutamate 5-semialdehyde + L-glutamate -> N(2)-acetyl-L-ornithine zwitterion + 2-oxoglutarate + H+  (cytosol)
   Genes: QBM89466.1

138. geranylgeranyl-diphosphate:geranylgeranyl-diphosphate geranylgeranyltransferase (15-cis-phytoene forming) (2.5.1.32)
   2 geranylgeranyl diphosphate(3-) -> 15-cis-phytoene + 2 diphosphate(3-)  (cytosol)
   Genes: QBM89324.1

139. chorismate:L-glutamine aminotransferase (second step) (2.6.1.85)
   4-amino-4-deoxychorismate(1-) + H2O -> chorismate(2-) + ammonium  (cytosol)
   Genes: QBM89480.1

140. ATP:Sedoheptulose 7-phosphate 1-phosphotransferase (2.7.1.11)
   CTP(4-) + sedoheptulose 7-phosphate(2-) -> CDP(3-) + H+ + sedoheptulose 1,7-bisphosphate(4-)  (cytosol)
   Genes: QBM90342.1

141. (3.6.1.5)
   dATP(4-) + 2 H2O -> dAMP(2-) + 2 H+ + 2 diphosphate(3-)  (cytosol)
   Genes: QBM90410.1

142. adenylate kinase (2.7.4.3)
   dAMP(2-) + dATP(4-) -> 2 dADP(3-)  (cytosol)
   Genes: QBM90712.1

143. (2.7.8.-)
   CDP-diacylglycerol(2-) + phosphatidylglycerol(1-) -> cardiolipin(2-) + CMP(2-) + H+  (mitochondrion)

144. artificial
   cardiolipin(2-) + 2 H+ -> 1.3746 cardiolipin 1 g (monounsaturated)  (mitochondrion)

145. ATP:CMP phosphotransferase (2.7.4.14|2.7.4.25)
   ATP(4-) + CMP(2-) <-> ADP(3-) + CDP(3-)  (mitochondrion)
   Genes: QBM86796.1

146. (7.2.2.19|7.1.2.2|7.1.2.1), EC 3.6.3.14
   ADP(3-) + 3 H+ + phosphate -> ATP(4-) + H2O + 2 H+  (mitochondrion)
   Genes: QBM86374.1

147. 3-hydroxypropionyl-CoA synthetase (6.2.1.-)
   3-hydroxypropionate + ATP(4-) + coenzyme A(4-) -> 3-hydroxypropanoyl-CoA(4-) + ADP(3-) + phosphate  (mitochondrion)

148. ATP:dUMP phosphotransferase (2.7.4.4|2.7.4.9)
   ATP(4-) + dUMP(2-) <-> ADP(3-) + dUDP(3-)  (mitochondrion)
   Genes: QBM90839.1

149. ATP:GDP phosphotransferase (2.7.4.6)
   ATP(4-) + GDP(3-) <-> ADP(3-) + GTP(4-)  (mitochondrion)
   Genes: QBM88221.1

150. ATP:CDP phosphotransferase (2.7.4.6)
   ATP(4-) + CDP(3-) <-> ADP(3-) + CTP(4-)  (mitochondrion)
   Genes: QBM88221.1

151. ATP:dTDP phosphotransferase (2.7.4.6)
   ATP(4-) + dTDP(3-) <-> ADP(3-) + dTTP(4-)  (mitochondrion)
   Genes: QBM88221.1

152. ATP:dGDP phosphotransferase (2.7.4.6)
   ATP(4-) + dGDP(3-) <-> ADP(3-) + dGTP(4-)  (mitochondrion)
   Genes: QBM88221.1

153. ATP:dUDP phosphotransferase (2.7.4.6)
   ATP(4-) + dUDP(3-) <-> ADP(3-) + dUTP(4-)  (mitochondrion)
   Genes: QBM88221.1

154. ATP:dCDP phosphotransferase (2.7.4.6)
   ATP(4-) + dCDP(3-) <-> ADP(3-) + dCTP(4-)  (mitochondrion)
   Genes: QBM88221.1

155. ATP:dADP phosphotransferase (2.7.4.6)
   ATP(4-) + dADP(3-) <-> ADP(3-) + dATP(4-)  (mitochondrion)
   Genes: QBM88221.1

156. ATP:IDP phosphotransferase (2.7.4.6)
   ATP(4-) + IDP(3-) <-> ADP(3-) + ITP(4-)  (mitochondrion)
   Genes: QBM88221.1

157. ITP:cytidine 5'-phosphotransferase (2.7.1.48)
   cytidine + ITP(4-) -> CMP(2-) + H+ + IDP(3-)  (mitochondrion)
   Genes: QBM87314.1

158. cytidine-5'-monophosphate phosphohydrolase (3.1.3.5|3.1.3.91)
   CMP(2-) + H2O -> cytidine + phosphate  (mitochondrion)
   Genes: QBM86893.1

159. ATP:cytidine 5'-phosphotransferase (2.7.1.48)
   ATP(4-) + cytidine -> ADP(3-) + CMP(2-) + H+  (mitochondrion)
   Genes: QBM87314.1

160. GTP:cytidine 5'-phosphotransferase (2.7.1.48)
   cytidine + GTP(4-) -> CMP(2-) + GDP(3-) + H+  (mitochondrion)
   Genes: QBM87314.1

161. dATP:cytidine 5'-phosphotransferase (2.7.1.48)
   cytidine + dATP(4-) -> CMP(2-) + dADP(3-) + H+  (mitochondrion)
   Genes: QBM87314.1

162. dCTP:cytidine 5'-phosphotransferase (2.7.1.48)
   cytidine + dCTP(4-) -> CMP(2-) + dCDP(3-) + H+  (mitochondrion)
   Genes: QBM87314.1

163. UTP:cytidine 5'-phosphotransferase (2.7.1.48)
   cytidine + UTP(4-) -> CMP(2-) + H+ + UDP(3-)  (mitochondrion)
   Genes: QBM87314.1

164. dUTP:cytidine 5'-phosphotransferase (2.7.1.48)
   cytidine + dUTP(4-) -> CMP(2-) + dUDP(3-) + H+  (mitochondrion)
   Genes: QBM87314.1

165. dUTP:uridine 5'-phosphotransferase (2.7.1.48)
   dUTP(4-) + uridine <-> dUDP(3-) + H+ + UMP(2-)  (mitochondrion)
   Genes: QBM87314.1

166. dGTP:cytidine 5'-phosphotransferase (2.7.1.48)
   cytidine + dGTP(4-) -> CMP(2-) + dGDP(3-) + H+  (mitochondrion)
   Genes: QBM87314.1